Gilliamella_apicola_wkB1GF (mSoraya/microbial_interactions), a genome-scale metabolic model of Gilliamella apicola: subsystems with one or two reactions
The model file names no subsystems; reactions are grouped by the subsystem or pathway that their identifiers have in BiGG, VMH, KEGG or MetaCyc, so a group may be only a fragment of its pathway.

1. 5 carboxymethyl 2 hydroxymuconate delta isomerase, EC 5.3.3.10
   5-Carboxymethyl-2-hydroxymuconate => 5-Carboxy-2-oxohept-3-enedioate  (cytosol)
2. 2-hydroxyhepta-2,4-diene-1,7-dioate isomerase
   2-Hydroxyhepta-2-4-dienedioate <=> 2-Oxohept-3-ene-1,7-dioate  (cytosol)
   Genes: GAPWK_RS10955
Subsystem: Tyrosine metabolism

1. Phosphoacetylglucosamine mutase, EC 5.4.2.3
   N-Acetyl-D-glucosamine 6-phosphate <=> N-Acetyl-D-glucosamine 1-phosphate  (cytosol)
Subsystem: Aminosugars metabolism

1. ACP1 FMN, EC 3.1.3.2
   FMN + H2O => Phosphate + Riboflavin  (cytosol)
   Genes: WP_025315969.1
Subsystem: Riboflavin metabolism

1. Acyl Carrier Protein Synthase, EC 3.6.1.-
   CoA + H2O => 2 H+ + Pantetheine 4'-phosphate + Adenosine 3',5'-bisphosphate  (cytosol)
   Genes: GAPWK_RS10070
2. Oxygen Independent coproporphyrinogen-III oxidase
   2 S-Adenosyl-L-methionine + Coproporphyrinogen III + 2 NADPH + 2 Ferredoxin (oxidized form 4:2) => 2 CO2 + 2 5'-Deoxyadenosine + 2 H+ + 2 L-Methionine + 2 NADP+ + Protoporphyrinogen IX + 2 Ferredoxin (reduced form 4:2)  (cytosol)
   Genes: WP_025315246.1
Subsystem: Vitamins and Cofactor Biosynthesis

1. Alcohol dehydrogenase  glycerol  NADP, EC 1.1.1.72
   D-Glyceraldehyde + H+ + NADPH => Glycerol + NADP+  (cytosol)
   Genes: GAPWK_RS06590
2. Dihydroxyacetone kinase, EC 2.7.1.29
   ATP + Dihydroxyacetone => ADP + Dihydroxyacetone phosphate + H+  (cytosol)
   Genes: dhaK or GAPWK_RS08360
Subsystem: Glycerolipid metabolism

1. Allantoin transport in via proton symport
   Allantoin [extracellular space] + H+ [extracellular space] <=> Allantoin [cytosol] + H+ [cytosol]
   Genes: GAPWK_RS13135
Subsystem: Purine metabolism

1. L-arginine transport via ABC system, EC 3.6.3.21
   ATP [cytosol] + H2O [cytosol] + L-Arginine [extracellular space] => ADP [cytosol] + L-Arginine [cytosol] + H+ [cytosol] + Phosphate [cytosol]
   Genes: artQ and GAPWK_RS07125 and artP and artM
2. Raffinose transport via ABC system (import)
   ATP [cytosol] + H2O [cytosol] + Raffinose [extracellular space] => ADP [cytosol] + H+ [cytosol] + Phosphate [cytosol] + Raffinose [cytosol]
Subsystem: ATP-driven transport

1. Aspartate 4-decarboxylase, EC 4.1.1.12
   L-Aspartate + H+ => L-Alanine + CO2  (cytosol)
   Genes: GAPWK_RS03105
Subsystem: Alanine, aspartate and glutamate metabolism

1. Betaine-aldehyde dehydrogenase, EC 1.2.1.8
   Betaine aldehyde + H2O + NAD+ => Glycine betaine + 2 H+ + NADH  (cytosol)
Subsystem: Glycine, serine and threonine metabolism

1. R R  butanediol dehydrogenase, EC 1.1.1.4
   NAD+ + R R 2 3 Butanediol <=> H+ + NADH + R Acetoin  (cytosol)
   Genes: GAPWK_RS02630
2. HCO3 equilibration reaction, EC 4.2.1.1
   CO2 + H2O <=> H+ + Bicarbonate  (cytosol)
   Genes: can (can also be spontaneous)
Subsystem: Butanoate metabolism

1. Cellobiose phosphorylase, EC 2.4.1.20
   Phosphate + Cellobiose <=> D-Glucose 1-phosphate + D-Glucose  (cytosol)
Subsystem: Cellulose Metabolism

1. Choline dehydrogenase, EC 1.1.1.1
   Choline + NAD+ => Betaine aldehyde + H+ + NADH  (cytosol)
   Genes: adhE or GAPWK_RS12460
2. G glutamyltransferase, EC 2.3.2.2
   L-Alanine + Reduced glutathione => Cys-Gly + 5 L Glutamyl L alanine  (cytosol)
   Genes: ggt
Subsystem: Other Amino Acid Metabolism

1. D Lysine2 oxoglutarate aminotransferase
   2-Oxoglutarate + D-Lysine <=> D-Glutamate + 6-Amino-2-oxohexanoate  (cytosol)
   Genes: GAPWK_RS12390
2. D Lysinepyruvate aminotransferase
   Pyruvate + D-Lysine <=> D-Alanine + 6-Amino-2-oxohexanoate  (cytosol)
   Genes: GAPWK_RS12390
Subsystem: Lysine metabolism

1. FmnRD dependent monooxygenase  methanesulfonate
   Methanesulfonate + O2 + Flavin mononucleotide reduced => Formaldehyde + FMN + H+ + H2O + Sulfite  (cytosol)
Subsystem: Phosphate and sulfur

1. Quinon:iron(III) oxidoreductase
   2 Fe3+ [extracellular space] + Ubiquinol [cytosol] => 2 Fe2+ [extracellular space] + 2 H+ [extracellular space] + Ubiquinone [cytosol]
2. Succinate dehydrogenase cytochrome b
   FADH2 + Ubiquinone => FAD + Ubiquinol  (cytosol)
   Genes: GAPWK_RS06245
Subsystem: Energy Metabolism

1. Beta-fructofuranosidase
   H2O + Alpha,alpha'-Trehalose 6-phosphate => D-Fructose + D-Glucose 6-phosphate  (cytosol)
   Genes: GAPWK_RS07585
2. Maltose 6  phosphate glucosidase, EC 3.2.1.122
   H2O + Maltose 6'-phosphate => D-Glucose 6-phosphate + D-Glucose  (cytosol)
   Genes: GAPWK_RS07585
Subsystem: Starch and sucrose metabolism

1. FMN reductase  NADPH dependent
   FMN + H+ + NADPH => NADP+ + Flavin mononucleotide reduced  (cytosol)
   Genes: nfsA
Subsystem: Membrane bioenergetics

1. GGLUCT2
   5 L Glutamyl L alanine => L-Alanine + 5-Oxoproline  (cytosol)
Subsystem: Membrane Metabolism

1. Glutamine synthetase, EC 6.3.1.2
   ATP + L-Glutamate + Ammonium => ADP + L-Glutamine + H+ + Phosphate  (cytosol)
   Genes: glnA
2. Glutamate synthase (NADPH), EC 1.4.1.13
   2-Oxoglutarate + L-Glutamine + H+ + NADPH => 2 L-Glutamate + NADP+  (cytosol)
   Genes: GAPWK_RS02040 and gltB
Subsystem: Glutamate metabolism

1. Glyoxalate carboligase, EC 4.1.1.47
   2 Glyoxylate + H+ => 2-Hydroxy-3-oxopropanoate + CO2  (cytosol)
2. Glycerate kinase, EC 2.7.1.31
   ATP + (R)-Glycerate => 3-Phospho-D-glycerate + ADP + H+  (cytosol)
   Genes: GAPWK_RS02010
Subsystem: Glyoxylate Metabolism

1. Glycolate oxidase, EC 1.1.3.15
   Glycolate + O2 => Glyoxylate + Hydrogen peroxide  (cytosol)
   Genes: GAPWK_RS08905
Subsystem: Glyoxylate and dicarboxylate metabolism

1. Glyoxalase I; Ni-dependent, EC 4.4.1.5
   (R)-S-Lactoylglutathione <=> Reduced glutathione + Methylglyoxal  (cytosol)
   Genes: gloA
Subsystem: Calvin cycle/Pentose phosphate pathway

1. 5-Methylcytosine aminohydrolase, EC 3.5.4.1
   H+ + H2O + 5-Methylcytosine <=> Ammonium + Thymine  (cytosol)
   Genes: tadA
Subsystem: Nucleotide Metabolism

1. 2C-methyl-D-erythritol 2,4 cyclodiphosphate dehydratase
   2-C-methyl-D-erythritol 2,4-cyclodiphosphate + H+ => 1-hydroxy-2-methyl-2-(E)-butenyl 4-diphosphate + H2O  (cytosol)
   Genes: ispG
Subsystem: Polyprenyl Metabolism

1. Myo Inositol 1 phosphate synthase, EC 5.5.1.4
   D-Glucose 6-phosphate => 1D-myo-Inositol 1-phosphate  (cytosol)
Subsystem: Inositol phosphate metabolism

1. Nucleoside-triphosphatase (ATP), EC 3.6.4.9
   ATP + H2O => ADP + H+ + Phosphate  (cytosol)
   Genes: GAPWK_RS00530 or hscA or rsgA or WP_025316611.1
2. ATP maintenance requirement, EC 3.6.1.15, 3.6.1.3, 3.6.1.5
   ATP + H2O => ADP + H+ + Phosphate  (cytosol)
   Genes: none (spontaneous)
Subsystem: Biomass and maintenance functions

1. Nucleoside-triphosphatase (UTP), EC 3.6.1.5
   H2O + UTP => H+ + Phosphate + UDP  (cytosol)
   Genes: GAPWK_RS06430
2. Pyrimidine-nucleoside phosphorylase (cytosine), EC 2.4.2.2
   Cytosine + Alpha-D-Ribose 1-phosphate => Cytidine + Phosphate  (cytosol)
   Genes: GAPWK_RS09395
Subsystem: Pyrimidine metabolism

1. NTRARz
   Nitrate + Reduced thioredoxin => H2O + Nitrite + Oxidized thioredoxin  (cytosol)
   Genes: GAPWK_RS05225
Subsystem: Nitrite metabolism

1. 5-Oxoproline amidohydrolase (ATP-hydrolysing) (ir), EC 3.5.2.9
   ATP + 2 H2O + 5-Oxoproline => ADP + L-Glutamate + H+ + Phosphate  (cytosol)
Subsystem: Glutathione metabolism

1. Ornithine transacetylase, EC 2.3.1.35
   N2-Acetyl-L-ornithine + L-Glutamate <=> N-Acetyl-L-glutamate + Ornithine  (cytosol)
   Genes: GAPWK_RS05105
Subsystem: Amino Acid Metabolism

1. PABB, EC 2.6.1.85
   Chorismate + Ammonium => 4-amino-4-deoxychorismate + H2O  (cytosol)
   Genes: WP_025314764.1
Subsystem: Folate biosynthesis

1. Polyphosphate kinase
   ATP + Diphosphate => ADP + Inorganic triphosphate  (cytosol)
   Genes: ppk1
2. Polyphosphate kinase
   ATP + Phosphate => ADP + Diphosphate  (cytosol)
   Genes: ppk1
Subsystem: Respiration

1. Raffinose galactohydrolase, EC 3.2.1.22
   H2O + Raffinose => D-Galactose + Sucrose  (cytosol)
   Genes: GAPWK_RS10140
Subsystem: Galactose metabolism

1. Raffinose hydrolyzing enzyme, EC 3.2.1.26
   H2O + Raffinose => D-Fructose + Melibiose  (cytosol)
   Genes: GAPWK_RS11380 or GAPWK_RS13955
Subsystem: Raffinose Metabolism

1. Raffinose hydrolase, EC 3.2.1.26
   H2O + Raffinose => D-Fructose + Melibiose  (periplasm)
   Genes: GAPWK_RS13955
Subsystem: Alternate Carbon source

1. D-sorbitol transport via PEP:Pyr PTS
   Phosphoenolpyruvate [cytosol] + D-Sorbitol [extracellular space] => Pyruvate [cytosol] + D-Sorbitol 6-phosphate [cytosol]
   Genes: srlA and srlE and GAPWK_RS01580 and ptsH and ptsI
Subsystem: PEP-dependent transporter

1. D sorbitol transport in via proton symport
   H+ [extracellular space] + D-Sorbitol [extracellular space] => H+ [cytosol] + D-Sorbitol [cytosol]
   Genes: GAPWK_RS00015
Subsystem: Secondary transporters

1. SHCHCS
   Isochorismate + Succinic semialdehyde => 2-Succinyl-6-hydroxy-2,4-cyclohexadiene-1-carboxylate + Pyruvate  (cytosol)
Subsystem: Cofactor Metabolism

1. Succinyl-coA reductase (NADPH), EC 1.2.1.76
   H+ + NADPH + Succinyl-CoA <=> CoA + NADP+ + Succinic semialdehyde  (cytosol)
Subsystem: Oxidoreduction of electron transfer metabolites

1. Thiosulfate Reductase, EC 2.8.1.3
   2 Reduced glutathione + Thiosulfate <=> Oxidized glutathione + Hydrogen sulfide + Sulfite  (cytosol)
2. Sulfite reductase (NADPH2), EC 1.8.1.2
   5 H+ + 3 NADPH + Sulfite => 3 H2O + Hydrogen sulfide + 3 NADP+  (cytosol)
   Genes: cysJ and cysI
Subsystem: Sulfur metabolism

1. Hydrogen peroxide reductase (thioredoxin), EC 1.11.1.16
   Hydrogen peroxide + Reduced thioredoxin => 2 H2O + Oxidized thioredoxin  (cytosol)
   Genes: (trxA and bcp) or (bcp and GAPWK_RS07420)
Subsystem: Cofactor and Prosthetic Group Metabolism

1. L-allo-Threonine Aldolase, EC 4.1.2.5
   L-Allo-threonine => Acetaldehyde + Glycine  (cytosol)
   Genes: glyA
2. Threonine aldolase, EC 4.1.2.5
   L-Threonine => Acetaldehyde + Glycine  (cytosol)
   Genes: GAPWK_RS00220 or glyA
Subsystem: Glycine, serine, alanine, and threonine metabolism

1. Thiaminase, EC 3.5.99.2
   H2O + Thiamin => 4-Amino-5-hydroxymethyl-2-methylpyrimidine + 4-Methyl-5-(2-hydroxyethyl)-thiazole + H+  (cytosol)
   Genes: tenA
Subsystem: Thiamine metabolism

1. Tryptophan transaminase, EC 2.6.1.27
   2-Oxoglutarate + L-Tryptophan <=> L-Glutamate + Indolepyruvate  (cytosol)
   Genes: GAPWK_RS08890 or GAPWK_RS12390
Subsystem: Tryptophan metabolism